One subsystem of Model Exported from COBRA Toolbox (duartetorreserick/Genome-scale_metabolic_reconstruction), a genome-scale metabolic model of an organism or community that the file does not name: 3 reactions and 8 genes.
The model file names no subsystems; reactions are grouped by the subsystem or pathway that their identifiers have in BiGG, VMH, KEGG or MetaCyc, so a group may be only a fragment of its pathway.

reaction | equation | compartment | EC | gene rule | PMID
Adenylylsulfate sulfohydrolase | H2O + adenosine 5'-phosphosulfate -> 2 H+ + AMP + sulfate | cytosol | 3.6.2.1 | G_PHVUL.010G073200 [PHVUL.010G073200] or G_PHVUL.010G073400 [PHVUL.010G073400] or G_PHVUL.009G240300 [PHVUL.009G240300] or G_PHVUL.008G134700 [PHVUL.008G134700] or G_PHVUL.004G053100 [PHVUL.004G053100] or G_PHVUL.002G062701 [PHVUL.002G062701] | -
Sulfur:oxygen oxidoreductase | H2O + oxygen + S-sulfanylglutathione -> 2 H+ + glutathione + sulfite | cytosol | 1.13.11.18 | G_PHVUL.005G062700 [PHVUL.005G062700] | -
1.8.4.9-RXN | 2 glutathione + adenosine 5'-phosphosulfate -> 2 H+ + AMP + sulfite + glutathione disulfide | cytosol | 1.8.4.9 | G_PHVUL.006G149200 [PHVUL.006G149200] | -

Genes: G_PHVUL.010G073200, G_PHVUL.010G073400, G_PHVUL.009G240300, G_PHVUL.008G134700, G_PHVUL.004G053100, G_PHVUL.002G062701, G_PHVUL.005G062700, G_PHVUL.006G149200

Subsystem: Sulfur metabolism